Pathway: Nitrogen cycle - Tolypothrix sp. PCC 7910
KEGG pathway toq01310
Organism: Tolypothrix sp. PCC 7910 (Prokaryotes > Bacteria > Cyanobacteriota > Tolypothrix)
Genes are placed on KEGG's reference pathway by orthology. The organism may not use every step.
Class: Pathway map

Assimilatory nitrate reduction, nitrate => ammonia (module M00531, complete in this genome)
(1) Nitrate => Nitrite. Nitrite + H2O + 2 Oxidized ferredoxin <=> Nitrate + 2 Reduced ferredoxin (R00791, EC 1.7.7.2). Catalysed by ferredoxin-nitrate reductase: HCG51_23315.
(2) Nitrite => Ammonia. Ammonia + 2 H2O + 6 Oxidized ferredoxin <=> Nitrite + 6 Reduced ferredoxin + 6 H+ (R00790, EC 1.7.7.1). Catalysed by ferredoxin-nitrite reductase: cobG (HCG51_00950), HCG51_23345.

Further reactions
Nitrogen => Ammonia. 16 ATP + Nitrogen + 8 Reduced ferredoxin + 8 H+ + 16 H2O <=> 16 Orthophosphate + 16 ADP + 8 Oxidized ferredoxin + 2 Ammonia + Hydrogen (R05185, EC 1.18.6.1). Catalysed by nitrogenase molybdenum-iron protein alpha chain: nifD (HCG51_05780); nitrogenase iron protein NifH: nifH (HCG51_05785), nifH (HCG51_17250); nitrogenase molybdenum-iron protein beta chain: nifK (HCG51_05660).

Modules complete in this genome
Assimilatory nitrate reduction, nitrate => ammonia (M00531)
Nitrogen fixation, nitrogen => ammonia (M00175)
